Cardiolipin Biosynthesis CL(20:2(11Z,14Z)/20:3(11Z,14Z,17Z)/18:0/18:0) (SMP0332842)

Organism: Mus musculus
Category: Metabolite Pathway / Metabolic

Description
Cardiolipin (CL) is an important component of the inner mitochondrial membrane where it constitutes about 20% of the total lipid composition. It is essential for the optimal function of numerous enzymes that are involved in mitochondrial energy metabolism (Wikipedia). Cardiolipin biosynthesis occurs mainly in the mitochondria, but there also exists an alternative synthesis route for CDP-diacylglycerol that takes place in the endoplasmic reticulum. This second route may supplement this pathway. All membrane-localized enzymes are coloured dark green in the image. First, dihydroxyacetone phosphate (or glycerone phosphate) from glycolysis is used by the cytosolic enzyme glycerol-3-phosphate dehydrogenase [NAD(+)] to synthesize sn-glycerol 3-phosphate. Second, the mitochondrial outer membrane enzyme glycerol-3-phosphate acyltransferase esterifies an acyl-group to the sn-1 position of sn-glycerol 3-phosphate to form 1-acyl-sn-glycerol 3-phosphate (lysophosphatidic acid or LPA). Third, the enzyme 1-acyl-sn-glycerol-3-phosphate acyltransferase converts LPA into phosphatidic acid (PA or 1,2-diacyl-sn-glycerol 3-phosphate) by esterifying an acyl-group to the sn-2 position of the glycerol backbone. PA is then transferred to the inner mitochondrial membrane to continue cardiolipin synthesis. Fourth, magnesium-dependent phosphatidate cytidylyltransferase catalyzes the conversion of PA into CDP-diacylglycerol. Fifth, CDP-diacylglycerol--glycerol-3-phosphate 3-phosphatidyltransferase synthesizes phosphatidylglycerophosphate (PGP). Sixth, phosphatidylglycerophosphatase and protein-tyrosine phosphatase dephosphorylates PGP to form phosphatidylglycerol (PG). Last, cardiolipin synthase catalyzes the synthesis of cardiolipin by transferring a phosphatidyl group from a second CDP-diacylglycerol to PG. It requires a divalent metal cation cofactor.

References
PMID 3027100, PMID 3755721, PMID 3015943, PMID 1721057, PMID 16682971, PMID 16141072